# Purine metabolism - Enterococcus sp. CR-Ec1
KEGG pathway eni00230
Organism: Enterococcus sp. CR-Ec1 (Prokaryotes > Bacteria > Bacilli > Enterococcus)
Derived from the reference map by orthology, which does not show that the pathway is active here.
Only part of this genome's gene assignments is listed here.
Class: Metabolism > Nucleotide metabolism

Guanine ribonucleotide degradation, GMP => Urate (module M00959, partly present):
Step 1: GMP => Guanosine. Reaction R01227.
Step 2: Guanosine <=> Guanine. Guanosine + Orthophosphate <=> Guanine + alpha-D-Ribose 1-phosphate (R02147, EC 2.4.2.1). Catalysed by purine-nucleoside phosphorylase: deoD (CXM95_01250).
Step 3: Guanine => Xanthine. Guanine + H2O <=> Xanthine + Ammonia (R01676, EC 3.5.4.3). Catalysed by guanine deaminase: guaD (CXM95_14415).
Step 4: Xanthine => Urate. Reaction R02103 or R02107.

Further reactions:
5-Phosphoribosylamine => 5'-Phosphoribosylglycinamide. ATP + 5-Phosphoribosylamine + Glycine <=> ADP + Orthophosphate + 5'-Phosphoribosylglycinamide (R04144, EC 6.3.4.13). Catalysed by phosphoribosylamine---glycine ligase: CXM95_07440.
5'-Phosphoribosyl-N-formylglycinamide => 2-(Formamido)-N1-(5'-phosphoribosyl)acetamidine. ATP + 5'-Phosphoribosyl-N-formylglycinamide + L-Glutamine + H2O <=> ADP + Orthophosphate + 2-(Formamido)-N1-(5'-phosphoribosyl)acetamidine + L-Glutamate (R04463, EC 6.3.5.3). Catalysed by phosphoribosylformylglycinamidine synthase subunit PurL: CXM95_07415.
5-Carboxyamino-1-(5-phospho-D-ribosyl)imidazole <=> 1-(5-Phospho-D-ribosyl)-5-amino-4-imidazolecarboxylate (R07405, EC 5.4.99.18). Catalysed by 5-(carboxyamino)imidazole ribonucleotide mutase: purE (CXM95_07370).
1-(5'-Phosphoribosyl)-5-amino-4-imidazolecarboxamide => 1-(5'-Phosphoribosyl)-5-formamido-4-imidazolecarboxamide. 10-Formyltetrahydrofolate + 1-(5'-Phosphoribosyl)-5-amino-4-imidazolecarboxamide <=> Tetrahydrofolate + 1-(5'-Phosphoribosyl)-5-formamido-4-imidazolecarboxamide (R04560, EC 2.1.2.3). Catalysed by phosphoribosylaminoimidazolecarboxamide formyltransferase / IMP cyclohydrolase: purH (CXM95_07435).
1-(5'-Phosphoribosyl)-5-formamido-4-imidazolecarboxamide <=> IMP. IMP + H2O <=> 1-(5'-Phosphoribosyl)-5-formamido-4-imidazolecarboxamide (R01127, EC 3.5.4.10). Catalysed by phosphoribosylaminoimidazolecarboxamide formyltransferase / IMP cyclohydrolase: purH.
Adenosine => Inosine. Adenosine + H2O <=> Inosine + Ammonia (R01560, EC 3.5.4.4). Catalysed by adenosine deaminase: add (CXM95_13830).
Inosine <=> Hypoxanthine. Inosine + Orthophosphate <=> Hypoxanthine + alpha-D-Ribose 1-phosphate (R01863, EC 2.4.2.1). Catalysed by purine-nucleoside phosphorylase: deoD.
GMP <=> GDP. ATP + GMP <=> ADP + GDP (R00332, EC 2.7.4.8). Catalysed by guanylate kinase: CXM95_17995.
Hypoxanthine => IMP. IMP + Diphosphate <=> Hypoxanthine + 5-Phospho-alpha-D-ribose 1-diphosphate (R01132, EC 2.4.2.8). Catalysed by hypoxanthine phosphoribosyltransferase: hpt (CXM95_16675).
Adenine <=> Deoxyadenosine. Deoxyadenosine + Orthophosphate <=> Adenine + 2-Deoxy-D-ribose 1-phosphate (R02557, EC 2.4.2.1). Catalysed by purine-nucleoside phosphorylase: deoD.
Deoxyadenosine => Deoxyinosine. Deoxyadenosine + H2O <=> Deoxyinosine + Ammonia (R02556, EC 3.5.4.4). Catalysed by adenosine deaminase: add.
Deoxyinosine <=> Hypoxanthine. Deoxyinosine + Orthophosphate <=> Hypoxanthine + 2-Deoxy-D-ribose 1-phosphate (R02748, EC 2.4.2.1). Catalysed by purine-nucleoside phosphorylase: deoD.
Adenosine <=> Adenine. Adenosine + Orthophosphate <=> Adenine + alpha-D-Ribose 1-phosphate (R01561, EC 2.4.2.1). Catalysed by purine-nucleoside phosphorylase: deoD.
Xanthine => Xanthosine 5'-phosphate. Xanthosine 5'-phosphate + Diphosphate <=> Xanthine + 5-Phospho-alpha-D-ribose 1-diphosphate (R02142, EC 2.4.2.22, 2.4.2.8). Catalysed by hypoxanthine phosphoribosyltransferase: hpt; xanthine phosphoribosyltransferase: CXM95_07360.
Xanthosine <=> Xanthine. Xanthosine + Orthophosphate <=> Xanthine + alpha-D-Ribose 1-phosphate (R02297, EC 2.4.2.1). Catalysed by purine-nucleoside phosphorylase: deoD.
(S)-Ureidoglycolate => Oxalureate. (S)-Ureidoglycolate + NAD+ <=> Oxalureate + NADH + H+ (R02935, EC 1.1.1.350). Catalysed by ureidoglycolate dehydrogenase (NAD+): allD (CXM95_12950), allD (CXM95_13040).
(S)-Ureidoglycolate => Oxalureate. (S)-Ureidoglycolate + NADP+ <=> Oxalureate + NADPH + H+ (R02936, EC 1.1.1.154). Catalysed by ureidoglycolate dehydrogenase (NAD+): allD.
GMP => IMP. IMP + Ammonia + NADP+ <=> GMP + NADPH + H+ (R01134, EC 1.7.1.7). Catalysed by GMP reductase: guaC (CXM95_07450).
Guanine => GMP. GMP + Diphosphate <=> Guanine + 5-Phospho-alpha-D-ribose 1-diphosphate (R01229, EC 2.4.2.22, 2.4.2.8). Catalysed by hypoxanthine phosphoribosyltransferase: hpt; xanthine phosphoribosyltransferase: CXM95_07360.
dGMP <=> dGDP. ATP + dGMP <=> ADP + dGDP (R02090, EC 2.7.4.8). Catalysed by guanylate kinase: CXM95_17995.
dZMP => dZDP. dZMP + ATP <=> dZDP + ADP (R12852, EC 2.7.4.8). Catalysed by guanylate kinase: CXM95_17995.
Deoxyguanosine <=> Guanine. Deoxyguanosine + Orthophosphate <=> Guanine + 2-Deoxy-D-ribose 1-phosphate (R01969, EC 2.4.2.1). Catalysed by purine-nucleoside phosphorylase: deoD.
alpha-D-Ribose 1-phosphate <=> D-Ribose 5-phosphate (R01057, EC 5.4.2.7). Catalysed by phosphopentomutase: deoB (CXM95_01240).
2',3'-Cyclic AMP => 3'-AMP. 2',3'-Cyclic AMP + H2O <=> 3'-AMP (R03537, EC 3.1.4.16). Catalysed by 2',3'-cyclic-nucleotide 2'-phosphodiesterase: CXM95_01735.
2',3'-Cyclic GMP => Guanosine 3'-phosphate. 2',3'-Cyclic GMP + H2O <=> Guanosine 3'-phosphate (R05135, EC 3.1.4.16). Catalysed by 2',3'-cyclic-nucleotide 2'-phosphodiesterase: CXM95_01735.

Modules complete in this genome:
De novo purine biosynthesis, PRPP + glutamine => IMP (M00048)
